Amino Sugar and Nucleotide Sugar Metabolism III (SMP0436193)

Organism: Dyadobacter fermentans DSM 18053
Category: Metabolite Pathway / Metabolic
Propagated by homology from SMP0000914

Summary
The synthesis of amino sugars and nucleotide sugars starts with the phosphorylation of N-Acetylmuramic acid (MurNac) through its transport from the periplasmic space to the cytoplasm. Once in the cytoplasm, MurNac and water undergo a reversible reaction catalyzed by N-acetylmuramic acid 6-phosphate etherase, producing a D-lactic acid and N-Acetyl-D-Glucosamine 6-phosphate. This latter compound can also be introduced into the cytoplasm through a phosphorylating PTS permase in the inner membrane that allows for the transport of N-Acetyl-D-glucosamine from the periplasmic space. N-Acetyl-D-Glucosamine 6-phosphate can also be obtained from chitin dependent reactions. Chitin is hydrated through a bifunctional chitinase to produce chitobiose. This in turn gets hydrated by a beta-hexosaminidase to produce N-acetyl-D-glucosamine. The latter undergoes an atp dependent phosphorylation leading to the production of N-Acetyl-D-Glucosamine 6-phosphate. N-Acetyl-D-Glucosamine 6-phosphate is then be deacetylated in order to produce Glucosamine 6-phosphate through a N-acetylglucosamine-6-phosphate deacetylase. This compound can either be isomerized or deaminated into Beta-D-fructofuranose 6-phosphate through a glucosamine-fructose-6-phosphate aminotransferase and a glucosamine-6-phosphate deaminase respectively. Glucosamine 6-phosphate undergoes a reversible reaction to glucosamine 1 phosphate through a phosphoglucosamine mutase. This compound is then acetylated through a bifunctional protein glmU to produce a N-Acetyl glucosamine 1-phosphate. N-Acetyl glucosamine 1-phosphate enters the nucleotide sugar synthesis by reacting with UTP and hydrogen ion through a bifunctional protein glmU releasing pyrophosphate and a Uridine diphosphate-N-acetylglucosamine.This compound can either be isomerized into a UDP-N-acetyl-D-mannosamine or undergo a reaction with phosphoenolpyruvic acid through UDP-N-acetylglucosamine 1-carboxyvinyltransferase releasing a phosphate and a UDP-N-Acetyl-alpha-D-glucosamine-enolpyruvate. UDP-N-acetyl-D-mannosamine undergoes a NAD dependent dehydrogenation through a UDP-N-acetyl-D-mannosamine dehydrogenase, releasing NADH, a hydrogen ion and a UDP-N-Acetyl-alpha-D-mannosaminuronate, This compound is then used in the production of enterobacterial common antigens. UDP-N-Acetyl-alpha-D-glucosamine-enolpyruvate is reduced through a NADPH dependent UDP-N-acetylenolpyruvoylglucosamine reductase, releasing a NADP and a UDP-N-acetyl-alpha-D-muramate. This compound is involved in the D-glutamine and D-glutamate metabolism.